One subsystem of iCN718 strain model 1401639.4, a genome-scale metabolic model of Acinetobacter baumannii strain 1401639.4: 14 reactions and 15 genes.

reaction | equation | compartment | EC | gene rule | PMID
Glutamine phosphoribosyldiphosphate amidotransferase | L-Glutamine + H2O + 5-Phospho-alpha-D-ribose 1-diphosphate -> L-Glutamate + Diphosphate + 5-Phospho-beta-D-ribosylamine | cytosol | 2.4.2.14 | ABAYE1280 | -
Phosphoribosylamine---glycine ligase | ATP C10H12N5O13P3 + Glycine + 5-Phospho-beta-D-ribosylamine <-> ADP C10H12N5O10P2 + N1-(5-Phospho-D-ribosyl)glycinamide + 2 H+ + Phosphate | cytosol | 6.3.4.13 | ABAYE1366 | -
Phosphoribosylglycinamide formyltransferase | 10-Formyltetrahydrofolate + N1-(5-Phospho-D-ribosyl)glycinamide -> N2-Formyl-N1-(5-phospho-D-ribosyl)glycinamide + H+ + 5,6,7,8-Tetrahydrofolate | cytosol | 2.1.2.2 | ABAYE0888 or ABAYE2179 | -
Phosphoribosylformylglycinamidine synthase | ATP C10H12N5O13P3 + N2-Formyl-N1-(5-phospho-D-ribosyl)glycinamide + L-Glutamine + H2O -> ADP C10H12N5O10P2 + 2-(Formamido)-N1-(5-phospho-D-ribosyl)acetamidine + L-Glutamate + H+ + Phosphate | cytosol | 6.3.5.3 | ABAYE0912 | -
Phosphoribosylformylglycinamidine cyclo-ligase | ATP C10H12N5O13P3 + 2-(Formamido)-N1-(5-phospho-D-ribosyl)acetamidine -> ADP C10H12N5O10P2 + 5-amino-1-(5-phospho-D-ribosyl)imidazole + Phosphate | cytosol | 6.3.3.1 | ABAYE0889 | -
Phosphoribosylaminoimidazole carboxylase  ATP dependent | 5-amino-1-(5-phospho-D-ribosyl)imidazole + ATP C10H12N5O13P3 + CO2 + H2O -> 5-amino-1-(5-phospho-D-ribosyl)imidazole-4-carboxylate + ADP C10H12N5O10P2 + 2 H+ + Phosphate | cytosol | - | ABAYE3871 and ABAYE3872 | -
Phosphoribosylaminoimidazolesuccinocarboxamide synthase | 5-amino-1-(5-phospho-D-ribosyl)imidazole-4-carboxylate + L-Aspartate + ATP C10H12N5O13P3 <-> (S)-2-[5-Amino-1-(5-phospho-D-ribosyl)imidazole-4-carboxamido]succinate + ADP C10H12N5O10P2 + H+ + Phosphate | cytosol | 6.3.2.6 | ABAYE0056 | -
Adenylosuccinate lyase | (S)-2-[5-Amino-1-(5-phospho-D-ribosyl)imidazole-4-carboxamido]succinate <-> 5-Amino-1-(5-Phospho-D-ribosyl)imidazole-4-carboxamide + Fumarate | cytosol | 4.3.2.2 | ABAYE1039 | -
Phosphoribosylaminoimidazolecarboxamide formyltransferase | 10-Formyltetrahydrofolate + 5-Amino-1-(5-Phospho-D-ribosyl)imidazole-4-carboxamide <-> 5-Formamido-1-(5-phospho-D-ribosyl)imidazole-4-carboxamide + 5,6,7,8-Tetrahydrofolate | cytosol | 2.1.2.3 | ABAYE1367 | -
IMP cyclohydrolase | H2O + IMP <-> 5-Formamido-1-(5-phospho-D-ribosyl)imidazole-4-carboxamide | cytosol | 2.1.2.3, 3.5.4.10 | ABAYE1367 | -
Adenylsuccinate lyase | N6-(1,2-Dicarboxyethyl)-AMP <-> AMP C10H12N5O7P + Fumarate | cytosol | 4.3.2.2 | ABAYE1039 | -
Adenylosuccinate synthase | L-Aspartate + GTP C10H12N5O14P3 + IMP -> N6-(1,2-Dicarboxyethyl)-AMP + GDP C10H12N5O11P2 + 2 H+ + Phosphate | cytosol | 6.3.4.4 | ABAYE2592 | -
IMP dehydrogenase | H2O + IMP + NAD+ -> H+ + NADH + Xanthosine 5'-phosphate | cytosol | 1.1.1.205 | ABAYE0166 | -
GMP synthase | ATP C10H12N5O13P3 + L-Glutamine + H2O + Xanthosine 5'-phosphate -> AMP C10H12N5O7P + L-Glutamate + GMP C10H12N5O8P + 2 H+ + Diphosphate | cytosol | 6.3.5.2 | ABAYE1456 or ABAYE3740 | -

Genes: ABAYE1280, ABAYE1366, ABAYE0888, ABAYE2179, ABAYE0912, ABAYE0889, ABAYE3871, ABAYE3872, ABAYE0056, ABAYE1039, ABAYE1367, ABAYE2592, ABAYE0166, ABAYE1456, ABAYE3740

Subsystem: Purine metabolism (De novo)